One subsystem of AGORA2 Escherichia coli O157 H7 str 2149, a genome-scale metabolic model of Escherichia coli O157 H7 str 2149, version 2.01: 21 reactions and 22 genes.

- L-aspartate + ATP => 4-Phospho-L-aspartate + ADP in the cytosol. aspartate kinase, irreversible, encoded by A4C44_RS26475 or A4C44_RS25990 or A4C44_RS23955.
- L-Aspartate 4-semialdehyde + NADP+ + phosphate <=> 4-Phospho-L-aspartate + H+ + NADPH in the cytosol. aspartate-semialdehyde dehydrogenase (EC 1.2.1.11), encoded by A4C44_RS02125.
- Choline + NAD+ => betaine aldehyde + H+ + NADH in the cytosol. choline dehydrogenase (EC 1.1.1.-, 1.1.1.1), encoded by A4C44_RS22130.
- betaine aldehyde + H2O + NAD+ => glycine betaine + 2 H+ + NADH in the cytosol. betaine-aldehyde dehydrogenase (EC 1.2.1.8), encoded by A4C44_RS22125.
- betaine aldehyde + H2O + NADP+ => glycine betaine + 2 H+ + NADPH in the cytosol. betaine-aldehyde dehydrogenase (EC 1.2.1.8), encoded by A4C44_RS22125.
- L-homoserine + NAD+ <=> L-Aspartate 4-semialdehyde + H+ + NADH in the cytosol. homoserine dehydrogenase (NADH) (EC 1.1.1.3), encoded by A4C44_RS26475 or A4C44_RS23955.
- L-homoserine + NADP+ <=> L-Aspartate 4-semialdehyde + H+ + NADPH in the cytosol. homoserine dehydrogenase (NADPH) (EC 1.1.1.3), encoded by A4C44_RS23955 or A4C44_RS26475.
- ATP + L-homoserine => ADP + H+ + O-phosphonato-L-homoserine(2-) in the cytosol. homoserine kinase (EC 2.7.1.39), encoded by A4C44_RS23950.
- H2O + O-phosphonato-L-homoserine(2-) => phosphate + L-threonine in the cytosol. Threonine Synthase (EC 4.2.3.1), encoded by A4C44_RS23945.
- L-threonine => Acetaldehyde + Glycine in the cytosol. Threonine aldolase, encoded by A4C44_RS19030.
- Glycine + H+ + Lipoylprotein => S-Aminomethyldihydrolipoylprotein + CO2 in the cytosol. glycine-cleavage complex (EC 1.4.4.2), encoded by A4C44_RS04795.
- S-Aminomethyldihydrolipoylprotein + 5,6,7,8-Tetrahydrofolate => Dihydrolipolprotein + 5,10-Methylenetetrahydrofolate + Ammonium in the cytosol. glycine cleavage complex (EC 2.1.2.10), encoded by A4C44_RS04785 and A4C44_RS04790.
- Dihydrolipolprotein + NAD+ => H+ + Lipoylprotein + NADH in the cytosol. glycine-cleavage complex (EC 1.8.1.4), encoded by A4C44_RS23345 or (A4C44_RS04795 and A4C44_RS04790) or (unknown gene and A4C44_RS04790 and unknown gene).
- L-serine + 5,6,7,8-Tetrahydrofolate <=> Glycine + H2O + 5,10-Methylenetetrahydrofolate in the cytosol. Glycine Hydroxymethyltransferase, Reversible (EC 2.1.2.1), encoded by A4C44_RS06640.
- Acetyl-CoA + Glycine <=> L-2-amino-3-oxobutanoic acid + CoA in the cytosol. glycine C-acetyltransferase (EC 2.3.1.29), encoded by A4C44_RS00970.
- NAD+ + L-threonine => L-2-amino-3-oxobutanoic acid + H+ + NADH in the cytosol. L-threonine dehydrogenase (EC 1.1.1.103), encoded by A4C44_RS00975.
- L-threonine => 2-Oxobutanoate + Ammonium in the cytosol. L-Threonine Deaminase (EC 4.3.1.19), encoded by A4C44_RS03645 or A4C44_RS27445.
- 3-Phospho-D-glycerate + NAD+ <=> 3-phosphonatooxypyruvate(3-) + H+ + NADH in the cytosol. 3-Phospho-D-glycerateNAD+ 2-oxidoreductase (EC 1.1.1.95), encoded by A4C44_RS04740.
- 3-phosphonatooxypyruvate(3-) + L-glutamate => 2-Oxoglutarate + O-Phospho-L-serine in the cytosol. Phosphoserine Transaminase (EC 2.6.1.52), encoded by A4C44_RS18850.
- H2O + O-Phospho-L-serine => phosphate + L-serine in the cytosol. Phosphoserine Phosphatase (L-Serine) (EC 3.1.3.3), encoded by A4C44_RS24045.
- D-serine => Ammonium + Pyruvate in the cytosol. d_Serine deaminase (EC 4.3.1.18), encoded by A4C44_RS07555.

Subsystem: Glycine, serine, alanine, and threonine metabolism